filtered-Reactions.tbl (DriesClose/Validation-PaRMMoSaHN): coumarin biosynthesis (via 2-coumarate)
Organism: an organism or community that the file does not name
15 reactions and 1 gene.

- H2O + CELB => 2 beta-D-Glucose in the cytosol. cellobiose glucohydrolase (EC 3.2.1.21), encoded by BPNJPA_12350.
- H2O + CELB => 2 D-Glucose in the cytosol. cellobiose glucohydrolase (EC 3.2.1.21), encoded by BPNJPA_12350.
- H2O + alpha-Methyl-D-glucoside <=> D-Glucose + Methanol in the cytosol. beta-glucosidase (methyl-alpha-D-glucoside) (EC 3.2.1.21), encoded by BPNJPA_12350.
- H2O + beta-Methylglucoside <=> D-Glucose + Methanol in the cytosol. beta-glucosidase (EC 3.2.1.21), encoded by BPNJPA_12350.
- H2O + beta-D-Glucosyl-2-coumarinate => D-Glucose + 2-Coumarinate in the cytosol. beta-D-Glucosyl-2-coumarinate glucohydrolase (EC 3.2.1.21), encoded by BPNJPA_12350.
- H2O + D-Glucoside => D-Glucose + ROH in the cytosol. D-Glucoside glucohydrolase (EC 3.2.1.21), encoded by BPNJPA_12350.
- H2O + Cyanoglycoside => D-Glucose + Cyanohydrin in the cytosol. Cyanoglycoside glucohydrolase (EC 3.2.1.21), encoded by BPNJPA_12350.
- H2O + beta-Cellobiose => 2 beta-D-Glucose in the cytosol. cellobiose glucohydrolase (EC 3.2.1.21), encoded by BPNJPA_12350.
- H2O + alpha-Cellobiose => 2 ALPHA-D-GLUCOSE in the cytosol. cellobiose glucohydrolase (EC 3.2.1.21), encoded by BPNJPA_12350.
- H2O + Cyanoglycoside => beta-D-Glucose + Cyanohydrin in the cytosol. Cyanoglycoside glucohydrolase (EC 3.2.1.21), encoded by BPNJPA_12350.
- H2O + Cyanoglycoside => Cyanohydrin + ALPHA-D-GLUCOSE in the cytosol. Cyanoglycoside glucohydrolase (EC 3.2.1.21), encoded by BPNJPA_12350.
- H2O + beta-D-Glucosyl-2-coumarinate => beta-D-Glucose + 2-Coumarinate in the cytosol. beta-D-Glucosyl-2-coumarinate glucohydrolase (EC 3.2.1.21), encoded by BPNJPA_12350.
- H2O + beta-D-Glucosyl-2-coumarinate => 2-Coumarinate + ALPHA-D-GLUCOSE in the cytosol. beta-D-Glucosyl-2-coumarinate glucohydrolase (EC 3.2.1.21), encoded by BPNJPA_12350.
- H2O + Cellulose => beta-D-Glucose in the cytosol. 1,4-beta-D-Glucan glucohydrolase (EC 3.2.1.21), encoded by BPNJPA_12350.
- 499 H2O + Cellulose-e0 => 500 D-Glucose in the extracellular space. Extracellular cellulose degradation (EC 3.2.1.21), encoded by BPNJPA_12350.